4-coumarate degradation (aerobic) in an organism or community that the file does not name
Subsystem of bsubtilis (hollowjellyfish0405/GEM-Analysis-gapseq-AlphaGEM-Zebrafish), a genome-scale metabolic model of an organism or community that the file does not name. It holds 3 reactions and 9 genes.

reaction | equation | compartment | EC | gene rule | PMID
rxn01571_c0: Ferulate:CoA ligase (AMP-forming) | ATP + CoA + Ferulate -> PPi + H+ + AMP + Feruloyl-CoA | cytosol | 6.2.1.34 | sp_O31826_O31826 or sp_P23971_P23971 or sp_P96575_P96575 | -
rxn03969_c0: vanillin:NAD oxidoreductase | H2O + NAD + Vanillin -> 2 H+ + NADH + Vanillate | cytosol | 1.2.1.67 | sp_O06478_O06478 or sp_O34660_O34660 or sp_P42236_P42236 or sp_P71016_P71016 or sp_P94358_P94358 or sp_P94428_P94428 | -
rxn12681_c0: Vanillin: NAD oxidoreductase (34dhbald) | H2O + NAD + Protocatechualdehyde <-> H+ + NADH + Protocatechuate | cytosol | 1.2.1.67 | sp_O06478_O06478 or sp_O34660_O34660 or sp_P42236_P42236 or sp_P71016_P71016 or sp_P94358_P94358 or sp_P94428_P94428 | -